A KEGG organism pathway
Organism: Nostoc linckia (Prokaryotes > Bacteria > Cyanobacteriota > Nostoc)
Derived from the reference map by orthology, which does not show that the pathway is active here.
Only part of this genome's gene assignments is listed here. (part 2 of 2)

[Further reactions]
Acetate <=> Acetyl phosphate. ATP + Acetate <=> ADP + Acetyl phosphate (R00315, EC 2.7.2.1). Catalysed by acetate kinase: NIES25_17830.
Acetate <=> Acetyl-CoA. ATP + Acetate + CoA <=> AMP + Diphosphate + Acetyl-CoA (R00235, EC 6.2.1.1). Catalysed by acetyl-CoA synthetase: NIES25_23200.
2-Dehydro-3-deoxy-6-phospho-D-gluconate <=> D-Glyceraldehyde 3-phosphate + Pyruvate (R05605, EC 4.1.2.14). Catalysed by 2-dehydro-3-deoxyphosphogluconate aldolase / (4S)-4-hydroxy-2-oxoglutarate aldolase: NIES25_14970.
Thiamin monophosphate <=> Thiamine. Thiamin monophosphate + H2O <=> Thiamine + Orthophosphate (R02135, EC 3.1.3.100). Catalysed by ribosome biogenesis GTPase / thiamine phosphate phosphatase: NIES25_11650.
2-trans,6-trans-Farnesal <=> Farnesoic acid. 2-trans,6-trans-Farnesal + NAD+ + H2O <=> Farnesoic acid + NADH + H+ (R08146, EC 1.2.1.3). Catalysed by aldehyde dehydrogenase (NAD+): NIES25_21780.
N-Carbamoyl-L-aspartate <=> (S)-Dihydroorotate. (S)-Dihydroorotate + H2O <=> N-Carbamoyl-L-aspartate (R01993, EC 3.5.2.3). Catalysed by dihydroorotase: NIES25_63020.
(S)-Allantoin <=> Allantoate. (S)-Allantoin + H2O <=> Allantoate (R02425, EC 3.5.2.5). Catalysed by allantoinase: NIES25_35360.
Amylose <=> Starch (R02110, EC 2.4.1.18). Catalysed by 1,4-alpha-glucan branching enzyme: NIES25_19080.
dTMP <=> dTDP. ATP + dTMP <=> ADP + dTDP (R02094, EC 2.7.4.9). Catalysed by dTMP kinase: NIES25_17980.
dTDP <=> dTTP. ATP + dTDP <=> ADP + dTTP (R02093, EC 2.7.4.6). Catalysed by nucleoside-diphosphate kinase: NIES25_23320.
(2R)-3-Sulfolactate <=> 3-Sulfopyruvate. (2R)-3-Sulfolactate + NAD+ <=> 3-Sulfopyruvate + NADH + H+ (R07136, EC 1.1.1.37). Catalysed by malate dehydrogenase: NIES25_26350.
L-Aspartate 4-semialdehyde <=> L-2,4-Diaminobutanoate. L-Glutamate + L-Aspartate 4-semialdehyde <=> 2-Oxoglutarate + L-2,4-Diaminobutanoate (R06977, EC 2.6.1.76). Catalysed by diaminobutyrate-2-oxoglutarate transaminase: ectB (NIES25_01640).
L-Aspartate <=> beta-Alanine. L-Aspartate <=> beta-Alanine + CO2 (R00489, EC 4.1.1.15). Catalysed by glutamate decarboxylase: NIES25_01670.
O-Phospho-L-homoserine <=> L-Threonine. O-Phospho-L-homoserine + H2O <=> L-Threonine + Orthophosphate (R01466, EC 4.2.3.1). Catalysed by threonine synthase: NIES25_37490.
Precursor Z <=> Molybdopterin. Precursor Z + 2 Thiocarboxy-[sulfur-carrier protein] <=> Molybdopterin + 2 Sulfur-carrier protein (R09395, EC 2.8.1.12). Catalysed by molybdopterin synthase catalytic subunit: NIES25_66690.
3-Aminopropanal <=> beta-Alanine. 3-Aminopropanal + NAD+ + H2O <=> beta-Alanine + NADH + H+ (R00904, EC 1.2.1.3). Catalysed by aldehyde dehydrogenase (NAD+): NIES25_21780.
GDP-mannose <=> GDP-4-dehydro-6-deoxy-D-mannose. GDP-mannose <=> GDP-4-dehydro-6-deoxy-D-mannose + H2O (R00888, EC 4.2.1.47). Catalysed by GDPmannose 4,6-dehydratase: NIES25_08230.
UDP <=> UTP. ATP + UDP <=> ADP + UTP (R00156, EC 2.7.4.6). Catalysed by nucleoside-diphosphate kinase: NIES25_23320.
CTP <=> CDP. ATP + CDP <=> ADP + CTP (R00570, EC 2.7.4.6). Catalysed by nucleoside-diphosphate kinase: NIES25_23320.
Agmatine <=> Putrescine. Agmatine + H2O <=> Putrescine + Urea (R01157, EC 3.5.3.11). Catalysed by agmatinase: NIES25_47810.
N4-Acetylaminobutanal <=> 4-Acetamidobutanoate. N4-Acetylaminobutanal + NAD+ + H2O <=> 4-Acetamidobutanoate + NADH + H+ (R05050, EC 1.2.1.3). Catalysed by aldehyde dehydrogenase (NAD+): NIES25_21780.
Dihydrolipoylprotein <=> Lipoylprotein. Dihydrolipoylprotein + NAD+ <=> Lipoylprotein + NADH + H+ (R03815, EC 1.8.1.4). Catalysed by dihydrolipoyl dehydrogenase: NIES25_53380.
2,5-Dioxopentanoate <=> 2-Oxoglutarate. 2,5-Dioxopentanoate + NADP+ + H2O <=> 2-Oxoglutarate + NADPH + H+ (R00264, EC 1.2.1.3). Catalysed by aldehyde dehydrogenase (NAD+): NIES25_21780.
3-Phospho-D-glycerate <=> 3-Phosphonooxypyruvate. 3-Phospho-D-glycerate + NAD+ <=> 3-Phosphonooxypyruvate + NADH + H+ (R01513, EC 1.1.1.95). Catalysed by D-3-phosphoglycerate dehydrogenase / 2-oxoglutarate reductase: NIES25_38880.
L-Glutamate <=> 4-Aminobutanoate. L-Glutamate <=> 4-Aminobutanoate + CO2 (R00261, EC 4.1.1.15). Catalysed by glutamate decarboxylase: NIES25_01670.
3-Methyl-2-oxobutanoic acid + Acetyl-CoA <=> alpha-Isopropylmalate. alpha-Isopropylmalate + CoA <=> Acetyl-CoA + 3-Methyl-2-oxobutanoic acid + H2O (R01213, EC 2.3.3.13). Catalysed by 2-isopropylmalate synthase: leuI (NIES25_56220).
myo-Inositol <=> D-Glucuronate. myo-Inositol + Oxygen <=> D-Glucuronate + H2O (R01184, EC 1.13.99.1). Catalysed by inositol oxygenase: NIES25_42000.
O-Acetyl-L-serine + Hydrogen sulfide <=> L-Cysteine. O-Acetyl-L-serine + Hydrogen sulfide <=> L-Cysteine + Acetate (R00897, EC 2.5.1.47). Catalysed by cysteine synthase: NIES25_42440.
2-Methyl-6-solanyl-1,4-benzoquinol <=> Plastoquinol-9. S-Adenosyl-L-methionine + 2-Methyl-6-solanyl-1,4-benzoquinol <=> S-Adenosyl-L-homocysteine + Plastoquinol-9 (R10709, EC 2.1.1.295). Catalysed by MPBQ/MSBQ methyltransferase: NIES25_00720.
Ubiquinone + NADH + H+ => Ubiquinol + NAD+. Ubiquinone + NADH + H+ + 4 H+ <=> Ubiquinol + NAD+ + 4 H+ (R11945, EC 7.1.1.2). Catalysed by NAD(P)H-quinone oxidoreductase subunit 5: NIES25_09470, NIES25_59940; NAD(P)H-quinone oxidoreductase subunit M: NIES25_33370; bidirectional [NiFe] hydrogenase diaphorase subunit: NIES25_65290.
D-Ribose 5-phosphate <=> 5-Phospho-alpha-D-ribose 1-diphosphate. ATP + D-Ribose 5-phosphate <=> AMP + 5-Phospho-alpha-D-ribose 1-diphosphate (R01049, EC 2.7.6.1). Catalysed by ribose-phosphate pyrophosphokinase: NIES25_41560.
2-Oxoadipate <=> Glutaryl-CoA. 2-Oxoadipate + CoA + NAD+ <=> Glutaryl-CoA + CO2 + NADH + H+ (R01933, EC 1.2.1.-). Catalysed by dihydrolipoyl dehydrogenase: NIES25_53380.
Malonyl-[acyl-carrier protein] + Hexadecanoyl-[acp] <=> 3-Oxostearoyl-[acp]. Hexadecanoyl-[acp] + Malonyl-[acyl-carrier protein] <=> 3-Oxostearoyl-[acp] + Acyl-carrier protein + CO2 (R07762, EC 2.3.1.179). Catalysed by 3-oxoacyl-[acyl-carrier-protein] synthase II: NIES25_29990.
3-Oxostearoyl-[acp] <=> (3R)-3-Hydroxyoctadecanoyl-[acyl-carrier protein]. 3-Oxostearoyl-[acp] + NADPH + H+ <=> (3R)-3-Hydroxyoctadecanoyl-[acyl-carrier protein] + NADP+ (R07763, EC 1.1.1.100). Catalysed by 3-oxoacyl-[acyl-carrier protein] reductase: NIES25_37010.
Octanoic acid <=> [Lipoyl-carrier protein E2]-N6-octanoyl-L-lysine. ATP + Octanoic acid + Lipoyl-carrier protein E2 <=> [Lipoyl-carrier protein E2]-N6-octanoyl-L-lysine + AMP + Diphosphate (R12429, EC 6.3.1.20). Catalysed by lipoate---protein ligase: NIES25_36980.
2,5-Dichloro-4-oxohex-2-enedioate <=> 2,5-Dichloro-carboxymethylenebut-2-en-4-olide. 2,5-Dichloro-carboxymethylenebut-2-en-4-olide + H2O <=> 2,5-Dichloro-4-oxohex-2-enedioate (R06835, EC 3.1.1.45). Catalysed by carboxymethylenebutenolidase: NIES25_63350.
L-Glutamate <=> L-Glutamine. L-Glutamine + H2O <=> L-Glutamate + Ammonia (R00256, EC 3.5.1.2). Catalysed by phosphoribosylformylglycinamidine synthase subunit PurQ / glutaminase: NIES25_31140.
Glyoxylate <=> Glycolate. Glycolate + Acceptor <=> Glyoxylate + Reduced acceptor (R00476, EC 1.1.99.14). Catalysed by glycolate dehydrogenase iron-sulfur subunit: NIES25_29530.
L-Serine + Glyoxylate <=> Glycine + Hydroxypyruvate. L-Serine + Pyruvate <=> Hydroxypyruvate + L-Alanine (R00585, EC 2.6.1.51). Catalysed by alanine-glyoxylate transaminase / serine-glyoxylate transaminase / serine-pyruvate transaminase: NIES25_04350.
L-Aspartate <=> N-Acetyl-L-aspartate. N-Acetyl-L-aspartate + H2O <=> Acetate + L-Aspartate (R00488, EC 3.5.1.15). Catalysed by aspartoacylase: NIES25_16380.
Acetate <=> Acetyl adenylate. ATP + Acetate <=> Diphosphate + Acetyl adenylate (R00316, EC 6.2.1.1). Catalysed by acetyl-CoA synthetase: NIES25_23200.
Acetyl adenylate <=> Acetyl-CoA. Acetyl adenylate + CoA <=> AMP + Acetyl-CoA (R00236, EC 6.2.1.1). Catalysed by acetyl-CoA synthetase: NIES25_23200.
Acetaldehyde <=> Acetate. Acetaldehyde + NAD+ + H2O <=> Acetate + NADH + H+ (R00710, EC 1.2.1.3). Catalysed by aldehyde dehydrogenase (NAD+): NIES25_21780.
Pyruvate <=> L-Cysteine. L-Cysteine + H2O <=> Hydrogen sulfide + Pyruvate + Ammonia (R00782, EC 4.4.1.13). Catalysed by cysteine-S-conjugate beta-lyase: NIES25_29660.
L-Cystine <=> Thiocysteine. L-Cystine + H2O <=> Pyruvate + Ammonia + Thiocysteine (R02408, EC 4.4.1.13). Catalysed by cysteine-S-conjugate beta-lyase: NIES25_29660.
D-Alanine <=> D-Alanyl-D-alanine. ATP + 2 D-Alanine <=> ADP + Orthophosphate + D-Alanyl-D-alanine (R01150, EC 6.3.2.4). Catalysed by D-alanine-D-alanine ligase: ddlB (NIES25_57910).
L-Cysteine + [Enzyme]-cysteine <=> [Enzyme]-S-sulfanylcysteine. [Enzyme]-cysteine + L-Cysteine <=> [Enzyme]-S-sulfanylcysteine + L-Alanine (R07460, EC 2.8.1.7). Catalysed by cysteine desulfurase: NIES25_03860, NIES25_07000, NIES25_15750.
3-Sulfino-L-alanine <=> Hypotaurine. 3-Sulfino-L-alanine <=> Hypotaurine + CO2 (R02466, EC 4.1.1.15). Catalysed by glutamate decarboxylase: NIES25_01670.
Taurine <=> L-Cysteate. L-Cysteate <=> Taurine + CO2 (R01682, EC 4.1.1.15). Catalysed by glutamate decarboxylase: NIES25_01670.
Phosphoenolpyruvate <=> Pyruvate. Nucleoside triphosphate + Pyruvate <=> NDP + Phosphoenolpyruvate (R02320, EC 2.7.1.40). Catalysed by pyruvate kinase: NIES25_13260.
2-Oxoglutarate <=> Succinyl-CoA. 2-Oxoglutarate + CoA + NAD+ <=> Succinyl-CoA + CO2 + NADH + H+ (R08549, EC 1.2.1.105). Catalysed by dihydrolipoyl dehydrogenase: NIES25_53380.
D-Glutamate <=> D-Glutamine. D-Glutamine + H2O <=> D-Glutamate + Ammonia (R01579, EC 3.5.1.2). Catalysed by phosphoribosylformylglycinamidine synthase subunit PurQ / glutaminase: NIES25_31140.
(S)-Methylmalonate semialdehyde <=> Methylmalonate. (S)-Methylmalonate semialdehyde + NAD+ + H2O <=> Methylmalonate + NADH + H+ (R03869, EC 1.2.1.3). Catalysed by aldehyde dehydrogenase (NAD+): NIES25_21780.
Itaconate <=> Itaconyl-CoA. ATP + Itaconate + CoA <=> ADP + Orthophosphate + Itaconyl-CoA (R02404, EC 6.2.1.5). Catalysed by succinyl-CoA synthetase alpha subunit: NIES25_32970; succinyl-CoA synthetase beta subunit: NIES25_32980.
D-Fructose 6-phosphate <=> D-Fructose 1,6-bisphosphate. Diphosphate + D-Fructose 6-phosphate <=> Orthophosphate + D-Fructose 1,6-bisphosphate (R00764, EC 2.7.1.90). Catalysed by ATP-dependent phosphofructokinase / diphosphate-dependent phosphofructokinase: NIES25_05030.
GTP <=> Guanosine 3'-diphosphate 5'-triphosphate. ATP + GTP <=> AMP + Guanosine 3'-diphosphate 5'-triphosphate (R00429, EC 2.7.6.5). Catalysed by GTP diphosphokinase / guanosine-3',5'-bis(diphosphate) 3'-diphosphatase: NIES25_35290.
Guanosine 3'-diphosphate 5'-triphosphate <=> Guanosine 3',5'-bis(diphosphate). Guanosine 3'-diphosphate 5'-triphosphate + H2O <=> Guanosine 3',5'-bis(diphosphate) + Orthophosphate (R03409, EC 3.6.1.11, 3.6.1.40). Catalysed by exopolyphosphatase / guanosine-5'-triphosphate,3'-diphosphate pyrophosphatase: NIES25_50390.
Guanosine 3',5'-bis(diphosphate) <=> GDP. Guanosine 3',5'-bis(diphosphate) + H2O <=> GDP + Diphosphate (R00336, EC 3.1.7.2). Catalysed by GTP diphosphokinase / guanosine-3',5'-bis(diphosphate) 3'-diphosphatase: NIES25_35290.
GDP <=> GTP. GTP + Pyruvate <=> GDP + Phosphoenolpyruvate (R00430, EC 2.7.1.40). Catalysed by pyruvate kinase: NIES25_13260.
GTP <=> 3',5'-Cyclic GMP. GTP <=> 3',5'-Cyclic GMP + Diphosphate (R00434, EC 4.6.1.1). Catalysed by adenylate cyclase: NIES25_01060, NIES25_34770, NIES25_37070, NIES25_48770, NIES25_48900, cyaA (NIES25_62900).
Xanthosine 5'-phosphate <=> Xanthosine. Xanthosine 5'-phosphate + H2O <=> Xanthosine + Orthophosphate (R02719, EC 3.1.3.5). Catalysed by 5'/3'-nucleotidase: NIES25_00880, NIES25_12780.
dGTP <=> dGMP. dGTP + H2O <=> dGMP + Diphosphate (R01855, EC 3.6.1.-). Catalysed by XTP/dITP diphosphohydrolase: NIES25_35700.
Deoxyguanosine <=> dGMP. dGMP + H2O <=> Deoxyguanosine + Orthophosphate (R01968, EC 3.1.3.5). Catalysed by 5'/3'-nucleotidase: NIES25_00880, NIES25_12780.
Tetrahydrofolate <=> 5,10-Methenyltetrahydrofolate. 5'-Phosphoribosylglycinamide + 5,10-Methenyltetrahydrofolate + H2O <=> 5'-Phosphoribosyl-N-formylglycinamide + Tetrahydrofolate (R04326, EC 2.1.2.2). Catalysed by phosphoribosylglycinamide formyltransferase 1: NIES25_63490.
Methanethiol <=> Hydrogen sulfide. Methanethiol + Oxygen + H2O <=> Hydrogen sulfide + Formaldehyde + Hydrogen peroxide (R01851, EC 1.8.3.4). Catalysed by methanethiol oxidase: NIES25_53930.
Sulfate <=> Adenylyl sulfate. ADP + Sulfate <=> Orthophosphate + Adenylyl sulfate (R00530, EC 2.7.7.5). Catalysed by sulfate adenylyltransferase (ADP) / ATP adenylyltransferase: NIES25_32700.
Adenylyl sulfate <=> P1,P4-Bis(5'-adenosyl)tetraphosphate. Adenylyl sulfate + ATP <=> Sulfate + P1,P4-Bis(5'-adenosyl)tetraphosphate (R01618, EC 2.7.7.53). Catalysed by sulfate adenylyltransferase (ADP) / ATP adenylyltransferase: NIES25_32700.
Adenosine <=> Adenine. Adenosine + Orthophosphate <=> Adenine + alpha-D-Ribose 1-phosphate (R01561, EC 2.4.2.1). Catalysed by purine-nucleoside/S-methyl-5'-thioadenosine phosphorylase / adenosine deaminase: NIES25_22810.
AMP <=> Adenine. AMP + Diphosphate <=> Adenine + 5-Phospho-alpha-D-ribose 1-diphosphate (R00190, EC 2.4.2.7). Catalysed by adenine phosphoribosyltransferase: NIES25_26710.
P1,P4-Bis(5'-adenosyl)tetraphosphate <=> ADP. ADP + ATP <=> Orthophosphate + P1,P4-Bis(5'-adenosyl)tetraphosphate (R00126, EC 2.7.7.53). Catalysed by sulfate adenylyltransferase (ADP) / ATP adenylyltransferase: NIES25_32700.
ATP <=> 3',5'-Cyclic AMP. ATP <=> 3',5'-Cyclic AMP + Diphosphate (R00089, EC 4.6.1.1). Catalysed by adenylate cyclase: NIES25_01060, NIES25_34770, NIES25_37070, NIES25_48770, NIES25_48900, cyaA.
dATP <=> dADP. dATP + Pyruvate <=> dADP + Phosphoenolpyruvate (R01138, EC 2.7.1.40). Catalysed by pyruvate kinase: NIES25_13260.
dADP <=> dAMP. ATP + dAMP <=> ADP + dADP (R01547, EC 2.7.4.3). Catalysed by adenylate kinase: NIES25_28330, NIES25_41730.
dAMP <=> Deoxyadenosine. dAMP + H2O <=> Deoxyadenosine + Orthophosphate (R02088, EC 3.1.3.5). Catalysed by 5'/3'-nucleotidase: NIES25_00880, NIES25_12780.
Deoxyadenosine <=> Deoxyinosine. Deoxyadenosine + H2O <=> Deoxyinosine + Ammonia (R02556, EC 3.5.4.4). Catalysed by adenosine deaminase: NIES25_31330, NIES25_53010.
1-(5'-Phosphoribosyl)-5-amino-4-imidazolecarboxamide <=> 5-Amino-4-imidazolecarboxyamide. 1-(5'-Phosphoribosyl)-5-amino-4-imidazolecarboxamide + Diphosphate <=> 5-Amino-4-imidazolecarboxyamide + 5-Phospho-alpha-D-ribose 1-diphosphate (R04378, EC 2.4.2.7). Catalysed by adenine phosphoribosyltransferase: NIES25_26710.
3-Methyl-2-oxobutanoic acid <=> L-Valine. L-Valine + Pyruvate <=> 3-Methyl-2-oxobutanoic acid + L-Alanine (R01215, EC 2.6.1.66). Catalysed by valine--pyruvate aminotransferase: NIES25_18670.
beta-D-Glucose <=> beta-D-Glucose 6-phosphate. ATP + beta-D-Glucose <=> ADP + beta-D-Glucose 6-phosphate (R01600, EC 2.7.1.2). Catalysed by glucokinase: NIES25_19790; glucokinase: NIES25_08080, NIES25_21370.
CTP <=> CMP. CTP + H2O <=> CMP + Diphosphate (R00515, EC 3.6.1.-). Catalysed by nucleoside triphosphate pyrophosphatase: NIES25_25440.
CMP <=> Cytidine. CMP + H2O <=> Cytidine + Orthophosphate (R00511, EC 3.1.3.5). Catalysed by 5'/3'-nucleotidase: NIES25_00880, NIES25_12780.
dUDP <=> dUMP. ATP + dUMP <=> ADP + dUDP (R02098, EC 2.7.4.9). Catalysed by dTMP kinase: NIES25_17980.
L-Lysine <=> (3S)-3,6-Diaminohexanoate (R00461, EC 5.4.3.2). Catalysed by lysine 2,3-aminomutase: kamA (NIES25_02060).
N-Acetyl-D-glucosamine <=> N-Acetyl-D-mannosamine (R01207, EC 5.1.3.8). Catalysed by N-acylglucosamine 2-epimerase: NIES25_16400.
Heme <=> Heme O. Heme + H2O + trans,trans-Farnesyl diphosphate <=> Heme O + Diphosphate (R07411, EC 2.5.1.141). Catalysed by heme o synthase: NIES25_24100.
Heme O <=> Heme A. Heme O + H2O + 2 Acceptor <=> Heme A + 2 Reduced acceptor (R07412, EC 1.17.99.9). Catalysed by heme a synthase: NIES25_24110.
alpha-D-Ribose 1-phosphate <=> D-Ribose 5-phosphate (R01057, EC 5.4.2.2). Catalysed by phosphoglucomutase: NIES25_03530.
UMP <=> UTP. UTP + H2O <=> UMP + Diphosphate (R00662, EC 3.6.1.-). Catalysed by nucleoside triphosphate pyrophosphatase: NIES25_25440.
UMP <=> Uridine. UMP + H2O <=> Uridine + Orthophosphate (R00963, EC 3.1.3.5). Catalysed by 5'/3'-nucleotidase: NIES25_00880, NIES25_12780.
UMP <=> Uracil. UMP + Diphosphate <=> Uracil + 5-Phospho-alpha-D-ribose 1-diphosphate (R00966, EC 2.4.2.9). Catalysed by pyrimidine operon attenuation protein / uracil phosphoribosyltransferase: NIES25_51250.
Thiamin diphosphate <=> Thiamin monophosphate. Thiamin diphosphate + H2O <=> Thiamin monophosphate + Orthophosphate (R00615, EC 3.6.1.-). Catalysed by ribosome biogenesis GTPase / thiamine phosphate phosphatase: NIES25_11650.
Thiamin diphosphate <=> Thiamin triphosphate. Thiamin diphosphate + ADP <=> Thiamin triphosphate + AMP (R11319, EC 2.7.4.3). Catalysed by adenylate kinase: NIES25_28330, NIES25_41730.
Links Ubiquinol and Ubiquinone. 2 Ubiquinol + Oxygen + 4 H+ <=> 2 Ubiquinone + 2 H2O + 4 H+ (R11325, EC 7.1.1.7). Catalysed by cytochrome bd ubiquinol oxidase subunit II: NIES25_10860.
meso-2,6-Diaminoheptanedioate <=> UDP-N-acetylmuramoyl-L-alanyl-gamma-D-glutamyl-meso-2,6-diaminopimelate. ATP + UDP-N-acetylmuramoyl-L-alanyl-D-glutamate + meso-2,6-Diaminoheptanedioate <=> ADP + Orthophosphate + UDP-N-acetylmuramoyl-L-alanyl-gamma-D-glutamyl-meso-2,6-diaminopimelate (R02788, EC 6.3.2.13). Catalysed by UDP-N-acetylmuramoyl-L-alanyl-D-glutamate--2,6-diaminopimelate ligase: NIES25_10400.
UDP-N-acetylmuramoyl-L-alanyl-D-glutamyl-6-carboxy-L-lysyl-D-alanyl-D-alanine <=> Undecaprenyl-diphospho-N-acetylmuramoyl-L-alanyl-D-glutamyl-meso-2,6-diaminopimeloyl-D-alanyl-D-alanine. UDP-N-acetylmuramoyl-L-alanyl-D-glutamyl-6-carboxy-L-lysyl-D-alanyl-D-alanine + di-trans,poly-cis-Undecaprenyl phosphate <=> UMP + Undecaprenyl-diphospho-N-acetylmuramoyl-L-alanyl-D-glutamyl-meso-2,6-diaminopimeloyl-D-alanyl-D-alanine (R05630, EC 2.7.8.13). Catalysed by phospho-N-acetylmuramoyl-pentapeptide-transferase: mraY (NIES25_26290).
Undecaprenyl-diphospho-N-acetylmuramoyl-L-alanyl-D-glutamyl-meso-2,6-diaminopimeloyl-D-alanyl-D-alanine <=> Undecaprenyl-diphospho-N-acetylmuramoyl-(N-acetylglucosamine)-L-alanyl-D-glutamyl-meso-2,6-diaminopimeloyl-D-alanyl-D-alanine. Undecaprenyl-diphospho-N-acetylmuramoyl-L-alanyl-D-glutamyl-meso-2,6-diaminopimeloyl-D-alanyl-D-alanine + UDP-N-acetyl-alpha-D-glucosamine <=> Undecaprenyl-diphospho-N-acetylmuramoyl-(N-acetylglucosamine)-L-alanyl-D-glutamyl-meso-2,6-diaminopimeloyl-D-alanyl-D-alanine + UDP (R05032, EC 2.4.1.227). Catalysed by UDP-N-acetylglucosamine--N-acetylmuramyl-(pentapeptide) pyrophosphoryl-undecaprenol N-acetylglucosamine transferase: NIES25_03220.
Sucrose <=> D-Glucose + D-Fructose. Sucrose + H2O <=> D-Fructose + D-Glucose (R00801, EC 3.2.1.20). Catalysed by alpha-glucosidase: NIES25_03910, NIES25_66820.
D-Glucuronolactone <=> D-Glucarate. D-Glucuronolactone + NAD+ + 2 H2O <=> D-Glucarate + NADH + H+ (R02957, EC 1.2.1.3). Catalysed by aldehyde dehydrogenase (NAD+): NIES25_21780.
Indole-3-acetaldehyde <=> Indole-3-acetate. Indole-3-acetaldehyde + NAD+ + H2O <=> Indole-3-acetate + NADH + H+ (R02678, EC 1.2.1.3). Catalysed by aldehyde dehydrogenase (NAD+): NIES25_21780.
3-Hydroxyanthranilate <=> Cinnavalininate. 2 3-Hydroxyanthranilate + 4 Oxygen <=> Cinnavalininate + 2 Superoxide + 2 Hydrogen peroxide + 2 H+ (R02670, EC 1.11.1.6). Catalysed by catalase: NIES25_20050.
Nicotinate D-ribonucleotide <=> Nicotinate D-ribonucleoside. Nicotinate D-ribonucleotide + H2O <=> Nicotinate D-ribonucleoside + Orthophosphate (R03346, EC 3.1.3.5). Catalysed by 5'/3'-nucleotidase: NIES25_00880, NIES25_12780.
dGDP <=> dGTP. dGTP + Pyruvate <=> dGDP + Phosphoenolpyruvate (R01858, EC 2.7.1.40). Catalysed by pyruvate kinase: NIES25_13260.
dGDP <=> dGMP. ATP + dGMP <=> ADP + dGDP (R02090, EC 2.7.4.8). Catalysed by guanylate kinase: NIES25_55040.
N(omega)-Hydroxyarginine <=> Nitric oxide. 2 N(omega)-Hydroxyarginine + Reduced flavodoxin + 2 Oxygen <=> 2 L-Citrulline + 2 Nitric oxide + Oxidized flavodoxin + 2 H2O (R11713, EC 1.14.14.47). Catalysed by nitric-oxide synthase, bacterial: nos (NIES25_47630).
L-Arginine <=> N(omega)-Hydroxyarginine. 2 L-Arginine + 2 Reduced flavodoxin + 2 Oxygen <=> 2 N(omega)-Hydroxyarginine + 2 Oxidized flavodoxin + 2 H2O (R11712, EC 1.14.14.47). Catalysed by nitric-oxide synthase, bacterial: nos.
L-Citrulline <=> L-Arginine. 2 L-Arginine + 3 Reduced flavodoxin + 4 Oxygen <=> 2 L-Citrulline + 2 Nitric oxide + 3 Oxidized flavodoxin + 4 H2O (R11711, EC 1.14.14.47). Catalysed by nitric-oxide synthase, bacterial: nos.
O-Phospho-L-serine <=> L-Cysteine. O-Phospho-L-serine + Hydrogen sulfide <=> L-Cysteine + Orthophosphate (R07274, EC 2.5.1.47). Catalysed by cysteine synthase: NIES25_42440.
dTTP <=> dTMP. dTTP + H2O <=> dTMP + Diphosphate (R11323, EC 3.6.1.-). Catalysed by nucleoside triphosphate pyrophosphatase: NIES25_25440.
Thymidine <=> dTMP. dTMP + H2O <=> Thymidine + Orthophosphate (R01569, EC 3.1.3.5). Catalysed by 5'/3'-nucleotidase: NIES25_00880, NIES25_12780.
Urea <=> HCO3-. Urea + 2 H2O <=> HCO3- + 2 Ammonia (R13420, EC 3.5.1.5). Catalysed by urease subunit alpha: NIES25_26970; urease subunit beta: NIES25_26940; urease subunit gamma: NIES25_26930.
Starch <=> Dextrin. Starch <=> Dextrin + Maltose (R02112, EC 3.2.1.133). Catalysed by cyclomaltodextrinase / maltogenic alpha-amylase / neopullulanase: NIES25_53150.
Cyclomaltodextrin <=> Maltodextrin. Cyclomaltodextrin + H2O <=> Maltodextrin (R03122, EC 3.2.1.54). Catalysed by cyclomaltodextrinase / maltogenic alpha-amylase / neopullulanase: NIES25_53150.
Maltodextrin <=> Maltose. Maltodextrin + H2O <=> Maltose (R11262, EC 3.2.1.133). Catalysed by cyclomaltodextrinase / maltogenic alpha-amylase / neopullulanase: NIES25_53150.
Maltose <=> D-Glucose. Maltose + H2O <=> 2 D-Glucose (R00028, EC 3.2.1.20). Catalysed by alpha-glucosidase: NIES25_03910, NIES25_66820.
Maltose <=> D-Glucose. Amylose + n D-Glucose <=> n Maltose (R05196, EC 2.4.1.25). Catalysed by 4-alpha-glucanotransferase: NIES25_61580.
N-Acylsphingosine <=> Glucosylceramide. Glucosylceramide + H2O <=> D-Glucose + N-Acylsphingosine (R01498, EC 3.2.1.45). Catalysed by non-lysosomal glucosylceramidase: NIES25_33620.
S-Formylglutathione <=> Formate. S-Formylglutathione + H2O <=> Formate + Glutathione (R00527, EC 3.1.2.12). Catalysed by S-formylglutathione hydrolase: NIES25_18590.
Molybdoenzyme molybdenum cofactor <=> Guanylyl molybdenum cofactor. Molybdoenzyme molybdenum cofactor + GTP <=> Guanylyl molybdenum cofactor + Diphosphate (R11581, EC 2.7.7.77). Catalysed by molybdenum cofactor guanylyltransferase: NIES25_22420.
Propanoate <=> Propanoyl-CoA. ATP + Propanoate + CoA <=> AMP + Diphosphate + Propanoyl-CoA (R00925, EC 6.2.1.1). Catalysed by acetyl-CoA synthetase: NIES25_23200.
Propanoate <=> Propanoyl phosphate. ATP + Propanoate <=> ADP + Propanoyl phosphate (R01353, EC 2.7.2.1). Catalysed by acetate kinase: NIES25_17830.
D-Tagatose 6-phosphate <=> D-Tagatose 1,6-bisphosphate. D-Tagatose 6-phosphate + ATP <=> D-Tagatose 1,6-bisphosphate + ADP (R03236, EC 2.7.1.11). Catalysed by ATP-dependent phosphofructokinase / diphosphate-dependent phosphofructokinase: NIES25_05030.
4-Aminobutyraldehyde <=> 4-Aminobutanoate. 4-Aminobutyraldehyde + NADP+ + H2O <=> 4-Aminobutanoate + NADPH + H+ (R01986, EC 1.2.1.3). Catalysed by aldehyde dehydrogenase (NAD+): NIES25_21780.
4-Aminobutyraldehyde <=> 4-Aminobutanoate. 4-Aminobutyraldehyde + NAD+ + H2O <=> 4-Aminobutanoate + NADH + H+ (R02549, EC 1.2.1.3). Catalysed by aldehyde dehydrogenase (NAD+): NIES25_21780.
3'-Phosphoadenylyl sulfate <=> Adenylyl sulfate. 3'-Phosphoadenylyl sulfate + H2O <=> Adenylyl sulfate + Orthophosphate (R00508, EC 3.1.3.7). Catalysed by 3'(2'), 5'-bisphosphate nucleotidase: NIES25_29000.
UDP-L-arabinose <=> UDP-L-arabinofuranose (R09009, EC 5.4.99.9). Catalysed by UDP-galactopyranose mutase: NIES25_45890.
1,2-Diacyl-sn-glycerol <=> Phosphatidate. ATP + 1,2-Diacyl-sn-glycerol <=> ADP + Phosphatidate (R02240, EC 2.7.1.107). Catalysed by diacylglycerol kinase (ATP): NIES25_36720.
3-(Methylthio)propanoate <=> 1,2-Dihydroxy-5-(methylthio)pent-1-en-3-one. 1,2-Dihydroxy-5-(methylthio)pent-1-en-3-one + Oxygen <=> 3-(Methylthio)propanoate + Formate + CO (R07363, EC 1.13.11.53). Catalysed by 1,2-dihydroxy-3-keto-5-methylthiopentene dioxygenase: NIES25_09910.
D-Glucose 6-phosphate <=> D-Glucose. ATP + D-Glucose <=> ADP + D-Glucose 6-phosphate (R00299, EC 2.7.1.2). Catalysed by glucokinase: NIES25_19790; glucokinase: NIES25_08080, NIES25_21370.
4-Hydroxy-2-oxoglutarate <=> Glyoxylate. 4-Hydroxy-2-oxoglutarate <=> Pyruvate + Glyoxylate (R00470, EC 4.1.3.42). Catalysed by 2-dehydro-3-deoxyphosphogluconate aldolase / (4S)-4-hydroxy-2-oxoglutarate aldolase: NIES25_14970.
L-Asparagine <=> L-Aspartate. L-Asparagine + H2O <=> L-Aspartate + Ammonia (R00485, EC 3.5.1.1). Catalysed by L-asparaginase / beta-aspartyl-peptidase: NIES25_13070, NIES25_45930.
L-Asparagine <=> L-Aspartate. ATP + L-Aspartate + L-Glutamine + H2O <=> AMP + Diphosphate + L-Asparagine + L-Glutamate (R00578, EC 6.3.5.4). Catalysed by asparagine synthase (glutamine-hydrolysing): NIES25_66600.
ITP <=> IMP. ITP + H2O <=> IMP + Diphosphate (R00720, EC 3.6.1.66). Catalysed by XTP/dITP diphosphohydrolase: NIES25_35700.
ITP <=> IDP. ATP + IDP <=> ADP + ITP (R00722, EC 2.7.4.6). Catalysed by nucleoside-diphosphate kinase: NIES25_23320.
Ethanol <=> Acetaldehyde. Ethanol + NADP+ <=> Acetaldehyde + NADPH + H+ (R00746, EC 1.1.1.2). Catalysed by alcohol dehydrogenase (NADP+): NIES25_56900.
ADP-ribose <=> D-Ribose 5-phosphate. ADP-ribose + H2O <=> AMP + D-Ribose 5-phosphate (R01054, EC 3.6.1.13, 3.6.1.-). Catalysed by ADP-ribose diphosphatase: NIES25_07710, NIES25_16290, NIES25_40430, NIES25_58570.
Deoxycytidine <=> dCMP. dCMP + H2O <=> Deoxycytidine + Orthophosphate (R01664, EC 3.1.3.5). Catalysed by 5'/3'-nucleotidase: NIES25_00880, NIES25_12780.
Imidazole-4-acetaldehyde <=> Imidazole-4-acetate. Imidazole-4-acetaldehyde + NAD+ + H2O <=> Imidazole-4-acetate + NADH + H+ (R04065, EC 1.2.1.3). Catalysed by aldehyde dehydrogenase (NAD+): NIES25_21780.
Nicotinamide-beta-riboside <=> Nicotinamide D-ribonucleotide. Nicotinamide D-ribonucleotide + H2O <=> Nicotinamide-beta-riboside + Orthophosphate (R02323, EC 3.1.3.5). Catalysed by 5'/3'-nucleotidase: NIES25_00880, NIES25_12780.
Deoxyuridine <=> dUMP. dUMP + H2O <=> Deoxyuridine + Orthophosphate (R02102, EC 3.1.3.5). Catalysed by 5'/3'-nucleotidase: NIES25_00880, NIES25_12780.
3-Oxoacyl-[acyl-carrier protein] <=> (3R)-3-Hydroxyacyl-[acyl-carrier protein]. (3R)-3-Hydroxyacyl-[acyl-carrier protein] + NADP+ <=> 3-Oxoacyl-[acyl-carrier protein] + NADPH + H+ (R02767, EC 1.1.1.100). Catalysed by 3-oxoacyl-[acyl-carrier protein] reductase: NIES25_37010.
UDPMurNAc(oyl-L-Ala-D-gamma-Glu-L-Lys-D-Ala-D-Ala) <=> MurAc(oyl-L-Ala-D-gamma-Glu-L-Lys-D-Ala-D-Ala)-diphospho-undecaprenol. UDPMurNAc(oyl-L-Ala-D-gamma-Glu-L-Lys-D-Ala-D-Ala) + di-trans,poly-cis-Undecaprenyl phosphate <=> UMP + MurAc(oyl-L-Ala-D-gamma-Glu-L-Lys-D-Ala-D-Ala)-diphospho-undecaprenol (R05629, EC 2.7.8.13). Catalysed by phospho-N-acetylmuramoyl-pentapeptide-transferase: mraY.
MurAc(oyl-L-Ala-D-gamma-Glu-L-Lys-D-Ala-D-Ala)-diphospho-undecaprenol <=> Undecaprenyl-diphospho-N-acetylmuramoyl-(N-acetylglucosamine)-L-alanyl-gamma-D-glutamyl-L-lysyl-D-alanyl-D-alanine. MurAc(oyl-L-Ala-D-gamma-Glu-L-Lys-D-Ala-D-Ala)-diphospho-undecaprenol + UDP-N-acetyl-alpha-D-glucosamine <=> Undecaprenyl-diphospho-N-acetylmuramoyl-(N-acetylglucosamine)-L-alanyl-gamma-D-glutamyl-L-lysyl-D-alanyl-D-alanine + UDP (R05662, EC 2.4.1.227). Catalysed by UDP-N-acetylglucosamine--N-acetylmuramyl-(pentapeptide) pyrophosphoryl-undecaprenol N-acetylglucosamine transferase: NIES25_03220.
XTP <=> Xanthosine 5'-phosphate. XTP + H2O <=> Xanthosine 5'-phosphate + Diphosphate (R02720, EC 3.6.1.66). Catalysed by XTP/dITP diphosphohydrolase: NIES25_35700.
N-Formyl-L-aspartate <=> L-Aspartate. N-Formyl-L-aspartate + H2O <=> Formate + L-Aspartate (R00526, EC 3.5.1.15). Catalysed by aspartoacylase: NIES25_16380.
4-Trimethylammoniobutanal <=> 4-Trimethylammoniobutanoate. 4-Trimethylammoniobutanal + NAD+ + H2O <=> 4-Trimethylammoniobutanoate + NADH + H+ (R03283, EC 1.2.1.3). Catalysed by aldehyde dehydrogenase (NAD+): NIES25_21780.
3'-AMP <=> Adenosine. 3'-AMP + H2O <=> Adenosine + Orthophosphate (R01562, EC 3.1.3.6). Catalysed by 5'/3'-nucleotidase: NIES25_00880, NIES25_12780.
3'-UMP <=> Uridine. 3'-UMP + H2O <=> Uridine + Orthophosphate (R01877, EC 3.1.3.6). Catalysed by 5'/3'-nucleotidase: NIES25_00880, NIES25_12780.
D-Allose 6-phosphate <=> D-Allulose 6-phosphate (R09030, EC 5.3.1.6). Catalysed by ribose 5-phosphate isomerase B: NIES25_66040.
Glutaminyl-tRNA <=> L-Glutamyl-tRNA(Gln). Glutaminyl-tRNA + L-Glutamate + Orthophosphate + ADP <=> L-Glutamyl-tRNA(Gln) + L-Glutamine + ATP + H2O (R03905, EC 6.3.5.7). Catalysed by aspartyl-tRNA(Asn)/glutamyl-tRNA(Gln) amidotransferase subunit A: NIES25_16000, NIES25_20600, NIES25_31790; aspartyl-tRNA(Asn)/glutamyl-tRNA(Gln) amidotransferase subunit B: NIES25_60200; aspartyl-tRNA(Asn)/glutamyl-tRNA(Gln) amidotransferase subunit C: NIES25_41650.
3'-CMP <=> Cytidine. 3'-CMP + H2O <=> Cytidine + Orthophosphate (R02370, EC 3.1.3.6). Catalysed by 5'/3'-nucleotidase: NIES25_00880, NIES25_12780.
5-Hydroxyindoleacetaldehyde <=> 5-Hydroxyindoleacetate. 5-Hydroxyindoleacetaldehyde + NAD+ + H2O <=> 5-Hydroxyindoleacetate + H+ + NADH (R04903, EC 1.2.1.3). Catalysed by aldehyde dehydrogenase (NAD+): NIES25_21780.
L-Selenocystathionine <=> Selenohomocysteine. L-Selenocystathionine + H2O <=> Selenohomocysteine + Ammonia + Pyruvate (R04941, EC 4.4.1.13). Catalysed by cysteine-S-conjugate beta-lyase: NIES25_29660.
Guanosine 3'-phosphate <=> Guanosine. Guanosine 3'-phosphate + H2O <=> Guanosine + Orthophosphate (R02148, EC 3.1.3.6). Catalysed by 5'/3'-nucleotidase: NIES25_00880, NIES25_12780.
trans-3-Chloroacrylic acid <=> trans-3-Chloroallyl aldehyde. trans-3-Chloroallyl aldehyde + H2O <=> trans-3-Chloroacrylic acid + 2 H+ (R05237, EC 1.2.1.3). Catalysed by aldehyde dehydrogenase (NAD+): NIES25_21780.
cis-3-Chloroacrylic acid <=> cis-3-Chloroallyl aldehyde. cis-3-Chloroallyl aldehyde + H2O <=> cis-3-Chloroacrylic acid + 2 H+ (R05238, EC 1.2.1.3). Catalysed by aldehyde dehydrogenase (NAD+): NIES25_21780.
Chloroacetic acid <=> Chloroacetaldehyde. Chloroacetaldehyde + NAD+ + H2O <=> Chloroacetic acid + NADH + H+ (R05286, EC 1.2.1.3). Catalysed by aldehyde dehydrogenase (NAD+): NIES25_21780.
cis-2-Chloro-4-carboxymethylenebut-2-en-1,4-olide <=> 2-Chloromaleylacetate. cis-2-Chloro-4-carboxymethylenebut-2-en-1,4-olide + H2O <=> 2-Chloromaleylacetate (R05511, EC 3.1.1.45). Catalysed by carboxymethylenebutenolidase: NIES25_63350.
Cobalt-precorrin 3 <=> Cobalt-precorrin 4. Cobalt-precorrin 3 + S-Adenosyl-L-methionine <=> Cobalt-precorrin 4 + S-Adenosyl-L-homocysteine (R05809, EC 2.1.1.131). Catalysed by cobalt-precorrin 5A hydrolase / cobalt-factor III methyltransferase / precorrin-3B C17-methyltransferase: NIES25_01820.
(R)-Lipoate <=> Lipoyl-AMP. ATP + (R)-Lipoate <=> Diphosphate + Lipoyl-AMP (R07770, EC 6.3.1.20). Catalysed by lipoate---protein ligase: NIES25_36980.
4-Fluoromuconolactone <=> 2-Maleylacetate. 4-Fluoromuconolactone + H2O <=> 2-Maleylacetate + Hydrofluoric acid (R08121, EC 3.1.1.45). Catalysed by carboxymethylenebutenolidase: NIES25_63350.
(R)-Lipoate <=> Enzyme N6-(lipoyl)lysine. ATP + (R)-Lipoate + [Lipoyl-carrier protein]-L-lysine <=> Protein N6-(lipoyl)lysine + AMP + Diphosphate (R11143, EC 6.3.1.20). Catalysed by lipoate---protein ligase: NIES25_36980.
Acyl-[acyl-carrier protein] <=> Acyl phosphate. Acyl-[acyl-carrier protein] + Orthophosphate <=> Acyl phosphate + Acyl-carrier protein (R12240, EC 2.3.1.274). Catalysed by phosphate acyltransferase: NIES25_65230.
(R)-Lipoate <=> Lipoylprotein. ATP + (R)-Lipoate + Glycine cleavage system H <=> Lipoylprotein + AMP + Diphosphate (R12433, EC 6.3.1.20). Catalysed by lipoate---protein ligase: NIES25_36980.
Dihydrolipoate <=> Dihydrolipoyl-AMP. ATP + Dihydrolipoate <=> Dihydrolipoyl-AMP + Diphosphate (R12434). Catalysed by lipoate---protein ligase: NIES25_36980.
Acyl-[acyl-carrier protein] + Malonyl-[acyl-carrier protein] <=> 3-Oxoacyl-[acyl-carrier protein] + CO2 + Acyl-carrier protein (R02768, EC 2.3.1.179). Catalysed by 3-oxoacyl-[acyl-carrier-protein] synthase II: NIES25_29990.

[Other genes on the map]
NIES25_41340: H+-transporting two-sector ATPase subunit B/B' [K02109]
NIES25_43030: phycocyanin, alpha subunit PcyA [K02284]
NIES25_43000: CpcD phycobilisome linker domain-containing protein [K02287]
petL (NIES25_45680): cytochrome b6-f complex subunit 6 [K02642]
psbL (NIES25_00440): photosystem II PsbL protein [K02713]
psbU (NIES25_36470): photosystem II PsbU protein [K02719]
ycf9 (NIES25_35860): photosystem II PsbZ protein [K02724]
cpeD (NIES25_43130): phycoerythrin-associated linker protein [K05379]
NIES25_43140: putative phycoerythrin-associated linker protein, CpeS [K05382]
NIES25_48040: peptidase M15B and M15C, D,D-carboxypeptidase VanY/endolysin [K07260; EC 3.4.17.14]

Name of this pathway: Metabolic pathways - Nostoc linckia
KEGG pathway nlk01100

[Modules complete in this genome]
Cysteine biosynthesis, serine => cysteine (M00021)
Ornithine biosynthesis, glutamate => ornithine (M00028)
De novo purine biosynthesis, PRPP + glutamine => IMP (M00048)
Adenine ribonucleotide biosynthesis, IMP => ADP,ATP (M00049)
Guanine ribonucleotide biosynthesis, IMP => GDP,GTP (M00050)
NAD(P)H:quinone oxidoreductase, chloroplasts and cyanobacteria (M00145)
Citrate cycle, first carbon oxidation, oxaloacetate => 2-oxoglutarate (M00010)
Glycolysis, core module involving three-carbon compounds (M00002)
PRPP biosynthesis, ribose-5P => PRPP (M00005)
Glycolysis (Embden-Meyerhof pathway), glucose => pyruvate (M00001)
Pentose phosphate pathway, non-oxidative phase, fructose-6P => ribose-5P (M00007)
C5 isoprenoid biosynthesis, non-mevalonate pathway (M00096)
Assimilatory sulfate reduction, sulfate => H2S (M00176)
UDP-Glc biosynthesis, Glc => UDP-Glc (M00549)
UDP-Gal biosynthesis, Gal => UDP-Gal (M00554)
Trehalose biosynthesis, D-glucose-1P => trehalose (M00565)
F-type ATPase, prokaryotes and chloroplasts (M00157)
Leucine biosynthesis, 2-oxoisovalerate => 2-oxoisocaproate (M00432)
Fatty acid biosynthesis, elongation (M00083)
CAM (Crassulacean acid metabolism), dark (M00168)
Pyruvate oxidation, pyruvate => acetyl-CoA (M00307)
Glycogen biosynthesis, glucose-1P => glycogen/starch (M00854)
Phylloquinone biosynthesis, chorismate (+ phytyl-PP) => phylloquinol (M00932)
Adenine ribonucleotide degradation, AMP => Urate (M00958)
PreQ1 biosynthesis, GTP => 7-Aminomethyl-7-deazaguanine (M00988)
UDP-GlcA/GalA biosynthesis, UDP-Glc => UDP-GlcA => UDP-GalA (M00999)
UDP-Galf biosynthesis, UDP-Glc => UDP-Galf (M01004)
GDP-Man biosynthesis, Fru-6P => GDP-Man (M01000)
